Unassigned in Klebsiella pneumoniae strain KP12779
Subsystem of iYL1228 strain model KP12779, a genome-scale metabolic model of Klebsiella pneumoniae strain KP12779. It holds 18 reactions and 26 genes.

1. Apolipoprotein N-acyltransferase (phosphatidylethanolamine, periplasm)
   Applipoprotein + Phosphatidylethanolamine (dihexadecanoyl, n-C16:0) => 2-Acyl-sn-glycero-3-phosphoethanolamine (n-C16:0) + Lipoprotein  (periplasm)
   Genes: lpp [KPN_02134] and lnt [KPN_00682]

2. Apolipoprotein N-acyltransferase (phosphatidylglycerol, periplasm)
   Applipoprotein + Phosphatidylglycerol (dihexadecanoyl, n-C16:0) => 2-Acyl-sn-glycero-3-phosphoglycerol (n-C16:0) + Lipoprotein  (periplasm)
   Genes: lpp [KPN_02134] and lnt [KPN_00682]

3. Betaine-aldehyde dehydrogenase, EC 1.2.1.8
   Betaine aldehyde + H2O + NAD+ => Glycine betaine + 2 H+ + NADH  (cytosol)
   Genes: KPN_00585

4. Betaine-aldehyde dehydrogenase, EC 1.2.1.8
   Betaine aldehyde + H2O + NADP+ => Glycine betaine + 2 H+ + NADPH  (cytosol)
   Genes: KPN_00585

5. Catalase, EC 1.11.1.21, 1.11.1.6
   2 Hydrogen peroxide => 2 H2O + O2  (cytosol)
   Genes: katE [KPN_01236] or KPN_01819

6. Cyanide sulfurtransferase, EC 2.8.1.1
   Hydrogen cyanide + Thiosulfate => H+ + Sulfite + Thiocyanate  (cytosol)
   Genes: glpE [KPN_03791]

7. DsbA protein reoxidation reaction (aerobic)
   Periplasmic protein disulfide isomerase I (reduced) [periplasm] + Ubiquinone-8 [cytosol] => Periplasmic protein disulfide isomerase I (oxidized) [periplasm] + Ubiquinol-8 [cytosol]
   Genes: dsbA [KPN_04170] and dsbB [KPN_02313]

8. DsbA protein reoxidation reaction (anaerobic)
   Periplasmic protein disulfide isomerase I (reduced) [periplasm] + Menaquinone 8 [cytosol] => Periplasmic protein disulfide isomerase I (oxidized) [periplasm] + Menaquinol 8 [cytosol]
   Genes: dsbA [KPN_04170] and dsbB [KPN_02313]

9. DsbD reductase
   Fused thiol:disulfide interchange protein (oxidized) + Reduced thioredoxin => Fused thiol:disulfide interchange protein (reduced) + Oxidized thioredoxin  (cytosol)
   Genes: (dsbD [KPN_04526] and trxA [KPN_04282]) or (dsbD [KPN_04526] and trxC [KPN_02905])

10. DsbG:glutathione thiotransferase
   Periplasmic disulfide isomerase/thiol-disulphide oxidase (oxidized) + 2 Reduced glutathione => Periplasmic disulfide isomerase/thiol-disulphide oxidase (reduced) + Oxidized glutathione  (periplasm)
   Genes: dsbG [KPN_00649]

11. Flavodoxin reductase (NADPH), EC 1.19.1.1, 1.19.1.
   Flavodoxin (oxidized) - obsolete + H+ + NADPH => Flavodoxin (reduced) - obsolete + NADP+  (cytosol)
   Genes: (fpr [KPN_04002] and fldB [KPN_03323]) or (fpr [KPN_04002] and fldA [KPN_00707])

12. Glutaredoxin reductase, EC 1.8.4.2
   Glutaredoxin (oxidized) + 2 Reduced glutathione => Glutaredoxin (reduced) + Oxidized glutathione  (cytosol)
   Genes: ydhD [KPN_01992] or grxC [KPN_03954] or grxA [KPN_00880]

13. HCO3 equilibration reaction, EC 4.2.1.1
   CO2 + H2O <=> H+ + Bicarbonate  (cytosol)
   Genes: KPN_02014 or yadF [KPN_00134]

14. Phosphonate hydrogenase (periplasm)
   H2O + Phosphonate => Hydrogen + Phosphate  (periplasm)
   Genes: phoA [KPN_00327]

15. Selenophosphate synthase, EC 2.7.9.3
   ATP C10H12N5O13P3 + H2O + Selenide => AMP C10H12N5O7P + Phosphate + Selenophosphate  (cytosol)
   Genes: selD [KPN_01207]

16. Superoxide dismutase, EC 1.15.1.1
   2 H+ + 2 Superoxide anion => Hydrogen peroxide + O2  (cytosol)
   Genes: sodA [KPN_04217] or sodB [KPN_01994]

17. Superoxide dismutase, EC 1.15.1.1
   2 H+ + 2 Superoxide anion => Hydrogen peroxide + O2  (periplasm)
   Genes: sodC [KPN_01985]

18. Hydrogen peroxide reductase (thioredoxin), EC 1.11.1.15, 1.11.1.16
   Hydrogen peroxide + Reduced thioredoxin => 2 H2O + Oxidized thioredoxin  (cytosol)
   Genes: (bcp [KPN_02814] and trxC [KPN_02905]) or (bcp [KPN_02814] and trxA [KPN_04282])

Genes: lpp, lnt, KPN_00585, katE, KPN_01819, glpE, dsbA, dsbB, dsbD, trxA, trxC, dsbG, fpr, fldB, fldA, ydhD, grxC, grxA, KPN_02014, yadF, phoA, selD, sodA, sodB, sodC, bcp